One subsystem of Path2Models BMID000000141395, a genome-scale metabolic model of Methylobacterium extorquens (strain PA1): 8 reactions and 13 genes.
The model assigns no subsystems; reactions are grouped by the KEGG pathway of their KEGG reaction, so a group may be only a fragment of its pathway. Arrows are two-way because the pipeline did not curate directions.

- alpha-D-glucose 6-phosphate(2-) <-> alpha-D-glucose 1-phosphate(2-) in the intracellular. alpha-D-Glucose 1-phosphate 1,6-phosphomutase (EC 5.4.2.10, 5.4.2.2, 5.4.2.5, 5.4.2.6, 5.4.2.8), encoded by Mext_2887 or Mext_4125 or MetaCyc_GI32_2937_MONOMER or MetaCyc_GI32_4181_MONOMER.
- H(+) + diphosphate(3-) + UDP-D-glucose(2-) <-> H(+) + UTP (3-) + alpha-D-glucose 1-phosphate(2-) in the intracellular. UTP:alpha-D-glucose-1-phosphate uridylyltransferase (EC 2.7.7.9), encoded by Mext_3274 or MetaCyc_GI32_3326_MONOMER.
- alpha-D-galactose 1-phosphate(2-) + UDP-D-glucose(2-) <-> alpha-D-glucose 1-phosphate(2-) + UDP-alpha-D-galactose in the intracellular. UDP-glucose:alpha-D-galactose-1-phosphate uridylyltransferase (EC 2.7.7.12), no gene assigned.
- UDP-D-glucose(2-) <-> UDP-alpha-D-galactose in the intracellular. UDP-glucose 4-epimerase (EC 5.1.3.2), encoded by Mext_0511 or Mext_2034 or Mext_3273 or Mext_4619 or MetaCyc_GI32_3325_MONOMER.
- UDP-alpha-D-galactose <-> UDP-alpha-D-galactofuranose in the intracellular. UDP-D-galactopyranose furanomutase (EC 5.4.99.9), no gene assigned.
- H(+) + alpha-D-glucose 6-phosphate(2-) + ADP <-> ATP + alpha-D-glucose in the intracellular. ATP:alpha-D-glucose 6-phosphotransferase (EC 2.7.1.1, 2.7.1.2), encoded by Mext_4399.
- H2O + alpha-D-glucose 6-phosphate(2-) <-> phosphate + alpha-D-glucose in the intracellular. alpha-D-Glucose 6-phosphate phosphohydrolase (EC 3.1.3.9), encoded by Mext_4399.
- H2O + N-acetyl-D-galactosamine 6-phosphate <-> acetate + D-galactosamine 6-phosphate in the intracellular. N-acetyl-D-galactosamine 6-phosphate amidohydrolase (EC 3.5.1.25), encoded by MetaCyc_GI32_4382_MONOMER.

Genes: Mext_2887, Mext_4125, MetaCyc_GI32_2937_MONOMER, MetaCyc_GI32_4181_MONOMER, Mext_4399, Mext_3274, MetaCyc_GI32_3326_MONOMER, Mext_0511, Mext_2034, Mext_3273, Mext_4619, MetaCyc_GI32_3325_MONOMER, MetaCyc_GI32_4382_MONOMER

Subsystem: Galactose metabolism